One subsystem of Path2Models BMID000000140539, a genome-scale metabolic model of Weissella koreensis (strain KACC 15510): 9 reactions and 7 genes.
The model assigns no subsystems; reactions are grouped by the KEGG pathway of their KEGG reaction, so a group may be only a fragment of its pathway. Arrows are two-way because the pipeline did not curate directions.

- 2 H(+) + (S)-3-methyl-2-oxovalerate + Thiamine diphosphate <-> CO(2) + 2-Methyl-1-hydroxybutyl-TPP in the intracellular. R07603 (EC 1.2.4.4), encoded by lpdA [WKK_06350].
- H(+) + [Dihydrolipoyllysine-residue (2-methylpropanoyl)transferase] S-(2-methylbutanoyl)dihydrolipoyllysine + Thiamine diphosphate <-> 2-Methyl-1-hydroxybutyl-TPP + Enzyme N6-(lipoyl)lysine in the intracellular. R07604 (EC 1.2.4.4), encoded by lpdA [WKK_06350].
- H(+) + NADH(2-) + Enzyme N6-(lipoyl)lysine <-> dihydrolipoylprotein + NAD(+) in the intracellular. enzyme N6-(dihydrolipoyl)lysine:NAD+ oxidoreductase (EC 1.8.1.4), encoded by lpdA [WKK_06350] or WKK_RS06510 [WKK_06335] or WKK_RS06515 [WKK_06340] or WKK_RS06520 [WKK_06345].
- dihydrolipoylprotein + 2-methylbutanoyl-CoA <-> CoA + [Dihydrolipoyllysine-residue (2-methylpropanoyl)transferase] S-(2-methylbutanoyl)dihydrolipoyllysine in the intracellular. (S)-2-methylbutanoyl-CoA:enzyme N6-(dihydrolipoyl)lysine S-(2-methylbutanoyl)transferase (EC 2.3.1.168), encoded by lpdA [WKK_06350].
- 3-hydroxy-2-isobutyrate + NAD(+) <-> H(+) + NADH(2-) + (S)-methylmalonate semialdehyde in the intracellular. 3-Hydroxy-2-methylpropanoate:NAD+ oxidoreductase (EC 1.1.1.31, 1.1.1.35), encoded by WKK_RS01645 [WKK_01685].
- 3-methyl-2-oxobutanoate + L-glutamate <-> L-valine zwitterion + 2-oxoglutarate in the intracellular. L-Valine:2-oxoglutarate aminotransferase (EC 2.6.1.42, 2.6.1.6), no gene assigned.
- CoA + acetoacetyl-CoA(4-) <-> 2 acetyl-CoA(4-) in the intracellular. Acetyl-CoA:acetyl-CoA C-acetyltransferase (EC 2.3.1.16, 2.3.1.9), encoded by WKK_RS06690 [WKK_06520].
- H(+) + CoA + (3S)-3-hydroxy-3-methylglutaryl-CoA(5-) <-> acetoacetyl-CoA(4-) + H2O + acetyl-CoA(4-) in the intracellular. acetyl-CoA:acetoacetyl-CoA C-acetyltransferase (thioester-hydrolysing, carboxymethyl-forming) (EC 2.3.3.10, 4.1.3.5), encoded by WKK_RS05900 [WKK_05715].
- acetoacetate + acetyl-CoA(4-) <-> (3S)-3-hydroxy-3-methylglutaryl-CoA(5-) in the intracellular. (S)-3-hydroxy-3-methylglutaryl-CoA acetoacetate-lyase (acetyl-CoA-forming) (EC 4.1.3.4), no gene assigned.

Genes: lpdA, WKK_RS06510, WKK_RS06515, WKK_RS06520, WKK_RS06690, WKK_RS05900, WKK_RS01645

Subsystem: Valine, leucine and isoleucine degradation